De Novo Triacylglycerol Biosynthesis TG(22:0/8:0/i-19:0) (SMP0109908, PW110951)

Organism: Bos taurus
Category: Metabolic

Summary
A triglyceride (TG, triacylglycerol, TAG, or triacylglyceride) is an ester derived from glycerol and three fatty acids. Triglycerides are the main constituents of body fat in humans and other animals, as well as vegetable fat. They are also present in the blood to enable the bidirectional transference of adipose fat and blood glucose from the liver, and are a major component of human skin oils (Wikipedia). De novo biosynthesis of triglycerides is also known as the phosphatidic acid pathway, and it is mainly associated with the liver and adipose tissue. All membrane-localized enzymes are coloured dark green in the image. First, dihydroxyacetone phosphate (or glycerone phosphate) from glycolysis is used by the cytosolic enzyme glycerol-3-phosphate dehydrogenase [NAD(+)] to synthesize sn-glycerol 3-phosphate. Second, the mitochondrial outer membrane enzyme glycerol-3-phosphate acyltransferase esterifies an acyl-group to the sn-1 position of sn-glycerol 3-phosphate to form 1-acyl-sn-glycerol 3-phosphate (lysophosphatidic acid or LPA). The next three steps are localized to the endoplasmic reticulum membrane. The enzyme 1-acyl-sn-glycerol-3-phosphate acyltransferase converts LPA into phosphatidic acid (1,2-diacyl-sn-glycerol 3-phosphate) by esterifying an acyl-group to the sn-2 position of the glycerol backbone. Next, magnesium-dependent phosphatidate phosphatase catalyzes the conversion of phosphatidic acid into diacylglycerol. Last, the enzyme diacylglycerol O-acyltransferase synthesizes triacylglycerol from diacylglycerol and a fatty acyl-CoA.

Proteins
Glycerol-3-phosphate dehydrogenase [NAD(+)], cytoplasmic (GPD1, Q5EA88); Dihydroxyacetone phosphate acyltransferase (GNPAT, A4IF87); Lipin 1 (LPIN1, E1BPE8); Diacylglycerol O-acyltransferase 1 (DGAT1, Q8MK44); 1-acyl-sn-glycerol-3-phosphate acyltransferase alpha (AGPAT1, Q95JH2)

Metabolites
Coenzyme A; DG(22:0/8:0/0:0); Dihydroxyacetone phosphate; Docosanoyl-CoA; Glycerol 3-phosphate; Hydrogen Ion; Isononadecanoyl-CoA; LPA(22:0/0:0); NAD; NADH; Octanoyl-CoA; PA(22:0/8:0); Phosphate; TG(22:0/8:0/i-19:0); Water

Reactions and transport
1. NADH + Dihydroxyacetone phosphate + Hydrogen Ion => NAD + Glycerol 3-phosphate; enzyme: Glycerol-3-phosphate dehydrogenase [NAD(+)], cytoplasmic (GPD1)
2. Docosanoyl-CoA + Glycerol 3-phosphate => Coenzyme A + LPA(22:0/0:0); enzyme: Dihydroxyacetone phosphate acyltransferase (GNPAT)
3. Transport: LPA(22:0/0:0) [Mitochondrial Outer Membrane] => LPA(22:0/0:0) [Endoplasmic Reticulum Membrane]
4. Octanoyl-CoA + LPA(22:0/0:0) => Coenzyme A + PA(22:0/8:0); enzyme: 1-acyl-sn-glycerol-3-phosphate acyltransferase alpha (AGPAT1)
5. Water + PA(22:0/8:0) => DG(22:0/8:0/0:0) + Phosphate; enzyme: Lipin 1 (LPIN1)
6. DG(22:0/8:0/0:0) + Isononadecanoyl-CoA => Coenzyme A + TG(22:0/8:0/i-19:0); enzyme: Diacylglycerol O-acyltransferase 1 (DGAT1)

Linked pathways
Glycolysis via Dihydroxyacetone phosphate